Cardiolipin Biosynthesis CL(22:5(4Z,7Z,10Z,13Z,16Z)/18:1(11Z)/22:5(4Z,7Z,10Z,13Z,16Z)/18:2(9Z,12Z)) (SMP0080090, PW081106)

Organism: Bos taurus
Category: Metabolic

Summary:
Cardiolipin (CL) is an important component of the inner mitochondrial membrane where it constitutes about 20% of the total lipid composition. It is essential for the optimal function of numerous enzymes that are involved in mitochondrial energy metabolism. (Wikipedia) Cardiolipin biosynthesis occurs mainly in the mitochondria, but there also exists an alternative synthesis route for CDP-diacylglycerol that takes place in the endoplasmic reticulum. This second route may supplement this pathway. All membrane-localized enzymes are coloured dark green in the image. First, dihydroxyacetone phosphate (or glycerone phosphate) from glycolysis is used by the cytosolic enzyme glycerol-3-phosphate dehydrogenase [NAD(+)] to synthesize sn-glycerol 3-phosphate. Second, the mitochondrial outer membrane enzyme glycerol-3-phosphate acyltransferase esterifies an acyl-group to the sn-1 position of sn-glycerol 3-phosphate to form 1-acyl-sn-glycerol 3-phosphate (lysophosphatidic acid or LPA). Third, the enzyme 1-acyl-sn-glycerol-3-phosphate acyltransferase converts LPA into phosphatidic acid (PA or 1,2-diacyl-sn-glycerol 3-phosphate) by esterifying an acyl-group to the sn-2 position of the glycerol backbone. PA is then transferred to the inner mitochondrial membrane to continue cardiolipin synthesis. Fourth, magnesium-dependent phosphatidate cytidylyltransferase catalyzes the conversion of PA into CDP-diacylglycerol. Fifth, CDP-diacylglycerol--glycerol-3-phosphate 3-phosphatidyltransferase synthesizes phosphatidylglycerophosphate (PGP). Sixth, phosphatidylglycerophosphatase and protein-tyrosine phosphatase dephosphorylates PGP to form phosphatidylglycerol (PG). Last, cardiolipin synthase catalyzes the synthesis of cardiolipin by transferring a phosphatidyl group from a second CDP-diacylglycerol to PG. It requires a divalent metal cation cofactor.

Reactions and transport:
1. NADH + Dihydroxyacetone phosphate + Hydrogen Ion => NAD + Glycerol 3-phosphate; catalysed by Glycerol-3-phosphate dehydrogenase [NAD(+)], cytoplasmic (GPD1)
2. Osbondoyl-CoA + Glycerol 3-phosphate => Coenzyme A + LPA(22:5(4Z,7Z,10Z,13Z,16Z)/0:0); catalysed by Dihydroxyacetone phosphate acyltransferase (GNPAT)
3. LPA(22:5(4Z,7Z,10Z,13Z,16Z)/0:0) + cis-Vaccenoyl-CoA => Coenzyme A + PA(22:5(4Z,7Z,10Z,13Z,16Z)/18:1(11Z)); catalysed by 1-acyl-sn-glycerol-3-phosphate acyltransferase delta (AGPAT4)
4. Transport: PA(22:5(4Z,7Z,10Z,13Z,16Z)/18:1(11Z)) [Mitochondrial Outer Membrane] => PA(22:5(4Z,7Z,10Z,13Z,16Z)/18:1(11Z)) [Mitochondrial Inner Membrane]
5. Cytidine triphosphate + PA(22:5(4Z,7Z,10Z,13Z,16Z)/18:1(11Z)) => CDP-DG(22:5(4Z,7Z,10Z,13Z,16Z)/18:1(11Z)) + Pyrophosphate; catalysed by Phosphatidate cytidylyltransferase 2 (CDS2); EC 2.7.7.41
6. CDP-DG(22:5(4Z,7Z,10Z,13Z,16Z)/18:1(11Z)) + Glycerol 3-phosphate => Cytidine monophosphate + PGP(22:5(4Z,7Z,10Z,13Z,16Z)/18:1(11Z)); catalysed by CDP-diacylglycerol--glycerol-3-phosphate 3-phosphatidyltransferase, mitochondrial (PGS1); EC 2.7.8.5
7. Water + PGP(22:5(4Z,7Z,10Z,13Z,16Z)/18:1(11Z)) => PG(22:5(4Z,7Z,10Z,13Z,16Z)/18:1(11Z)) + Phosphate; catalysed by Protein tyrosine phosphatase, mitochondrial 1 (PTPMT1)
8. CDP-DG(22:5(4Z,7Z,10Z,13Z,16Z)/18:2(9Z,12Z)) + PG(22:5(4Z,7Z,10Z,13Z,16Z)/18:1(11Z)) => Cytidine monophosphate + CL(22:5(4Z,7Z,10Z,13Z,16Z)/18:1(11Z)/22:5(4Z,7Z,10Z,13Z,16Z)/18:2(9Z,12Z)); catalysed by CRLS1 protein (CRLS1)

Linked pathways:
Glycolysis via Dihydroxyacetone phosphate

Proteins:
Glycerol-3-phosphate dehydrogenase [NAD(+)], cytoplasmic (GPD1, Q5EA88); Phosphatidate cytidylyltransferase 2 (CDS2, A0JNC1); Dihydroxyacetone phosphate acyltransferase (GNPAT, A4IF87); CDP-diacylglycerol--glycerol-3-phosphate 3-phosphatidyltransferase, mitochondrial (PGS1, Q2KJ28); CRLS1 protein (CRLS1, A5PJS7); Protein tyrosine phosphatase, mitochondrial 1 (PTPMT1, Q2NKZ7); 1-acyl-sn-glycerol-3-phosphate acyltransferase delta (AGPAT4, Q5E9R2)

Metabolites:
CDP-DG(22:5(4Z,7Z,10Z,13Z,16Z)/18:1(11Z)); CDP-DG(22:5(4Z,7Z,10Z,13Z,16Z)/18:2(9Z,12Z)); CL(22:5(4Z,7Z,10Z,13Z,16Z)/18:1(11Z)/22:5(4Z,7Z,10Z,13Z,16Z)/18:2(9Z,12Z)); Coenzyme A; Cytidine monophosphate; Cytidine triphosphate; Dihydroxyacetone phosphate; Glycerol 3-phosphate; Hydrogen Ion; LPA(22:5(4Z,7Z,10Z,13Z,16Z)/0:0); NAD; NADH; Osbondoyl-CoA; PA(22:5(4Z,7Z,10Z,13Z,16Z)/18:1(11Z)); PG(22:5(4Z,7Z,10Z,13Z,16Z)/18:1(11Z)); PGP(22:5(4Z,7Z,10Z,13Z,16Z)/18:1(11Z)); Phosphate; Pyrophosphate; Water; cis-Vaccenoyl-CoA